KBase model GCF_000422165.1: Tyrosine metabolism
Organism: Lactobacillus helveticus CNRZ32
3 reactions.
The model file names no subsystems; reactions are grouped by the subsystem or pathway that their identifiers have in BiGG, VMH, KEGG or MetaCyc, so a group may be only a fragment of its pathway.

- H+ + Fumarate + Acetoacetate => H2O + Fumarylacetoacetate in the cytosol. 4-fumarylacetoacetate fumarylhydrolase (EC 3.7.1.2), no gene assigned.
- Fumarylacetoacetate => 4-Maleylacetoacetate in the cytosol. 4-Maleylacetoacetate cis-trans-isomerase (EC 5.2.1.2), no gene assigned.
- H+ + 4-Maleylacetoacetate => O2 + Homogentisate in the cytosol. Homogentisate:oxygen 1,2-oxidoreductase (decyclizing) (EC 1.13.11.5), no gene assigned.